A KEGG organism pathway
Organism: Malus sylvestris (European crab apple) (Eukaryotes > Plants > Eudicots > Rose family) (part 3 of 13)
Genes are placed on KEGG's reference pathway by orthology. The organism may not use every step.

[Reaction sequence 14]
7. 6,7-Dimethyl-8-(D-ribityl)lumazine <=> Riboflavin. 2 6,7-Dimethyl-8-(D-ribityl)lumazine <=> Riboflavin + 5-Amino-6-(1-D-ribitylamino)uracil (R00066, EC 2.5.1.9). Catalysed by riboflavin synthase: LOC126582061 (126582061), 126610977.
8. Riboflavin <=> FMN. ATP + Riboflavin <=> ADP + FMN (R00549, EC 2.7.1.26). Catalysed by riboflavin kinase / FMN hydrolase: FMN/FHY (126586567), 126612064, 126634287.
9. FMN <=> FAD. ATP + FMN <=> Diphosphate + FAD (R00161, EC 2.7.7.2). Catalysed by FAD synthetase: 126596226, 126607521.

[Reaction sequence 15]
1. D-Glyceraldehyde 3-phosphate + Pyruvate <=> 1-Deoxy-D-xylulose 5-phosphate. Pyruvate + D-Glyceraldehyde 3-phosphate <=> 1-Deoxy-D-xylulose 5-phosphate + CO2 (R05636, EC 2.2.1.7). Catalysed by 1-deoxy-D-xylulose-5-phosphate synthase: 126597174, 126603764, 126605765, 126606903, 126628211, 126633286.
2. 1-Deoxy-D-xylulose 5-phosphate <=> 2-C-Methyl-D-erythritol 4-phosphate. 2-C-Methyl-D-erythritol 4-phosphate + NADP+ <=> 1-Deoxy-D-xylulose 5-phosphate + NADPH + H+ (R05688, EC 1.1.1.267). Catalysed by 1-deoxy-D-xylulose-5-phosphate reductoisomerase: 126600287, 126626187.
3. 2-C-Methyl-D-erythritol 4-phosphate <=> 4-(Cytidine 5'-diphospho)-2-C-methyl-D-erythritol. 2-C-Methyl-D-erythritol 4-phosphate + CTP <=> 4-(Cytidine 5'-diphospho)-2-C-methyl-D-erythritol + Diphosphate (R05633, EC 2.7.7.60). Catalysed by 2-C-methyl-D-erythritol 4-phosphate cytidylyltransferase: 126601509, 126633453.
4. 4-(Cytidine 5'-diphospho)-2-C-methyl-D-erythritol <=> 2-Phospho-4-(cytidine 5'-diphospho)-2-C-methyl-D-erythritol. 4-(Cytidine 5'-diphospho)-2-C-methyl-D-erythritol + ATP <=> 2-Phospho-4-(cytidine 5'-diphospho)-2-C-methyl-D-erythritol + ADP (R05634, EC 2.7.1.148). Catalysed by 4-diphosphocytidyl-2-C-methyl-D-erythritol kinase: CDPMEK (126615822).
5. 2-Phospho-4-(cytidine 5'-diphospho)-2-C-methyl-D-erythritol <=> 2-C-Methyl-D-erythritol 2,4-cyclodiphosphate. 2-Phospho-4-(cytidine 5'-diphospho)-2-C-methyl-D-erythritol <=> 2-C-Methyl-D-erythritol 2,4-cyclodiphosphate + CMP (R05637, EC 4.6.1.12). Catalysed by 2-C-methyl-D-erythritol 2,4-cyclodiphosphate synthase: ISPF (126598905), 126625018.
6. 2-C-Methyl-D-erythritol 2,4-cyclodiphosphate <=> 1-Hydroxy-2-methyl-2-butenyl 4-diphosphate. 2-C-Methyl-D-erythritol 2,4-cyclodiphosphate + 2 Reduced ferredoxin <=> 1-Hydroxy-2-methyl-2-butenyl 4-diphosphate + H2O + 2 Oxidized ferredoxin (R08689, EC 1.17.7.1). Catalysed by (E)-4-hydroxy-3-methylbut-2-enyl-diphosphate synthase: 126590742, 126615240. Alternatively: 1-Hydroxy-2-methyl-2-butenyl 4-diphosphate + H2O + Oxidized flavodoxin <=> 2-C-Methyl-D-erythritol 2,4-cyclodiphosphate + Reduced flavodoxin (R10859, EC 1.17.7.3). Catalysed by (E)-4-hydroxy-3-methylbut-2-enyl-diphosphate synthase: 126590742, 126615240.
7. 1-Hydroxy-2-methyl-2-butenyl 4-diphosphate <=> Isopentenyl diphosphate. 1-Hydroxy-2-methyl-2-butenyl 4-diphosphate + 2 Reduced ferredoxin + 2 H+ <=> Isopentenyl diphosphate + 2 Oxidized ferredoxin + H2O (R05884, EC 1.17.7.4). Catalysed by 4-hydroxy-3-methylbut-2-en-1-yl diphosphate reductase: HDR (126586439), 126624468.
8. Isopentenyl diphosphate <=> Dimethylallyl diphosphate (R01123, EC 5.3.3.2). Catalysed by isopentenyl-diphosphate Delta-isomerase: 126592075, 126619835.

[Reaction sequence 16]
1. L-Aspartate <=> 4-Phospho-L-aspartate. ATP + L-Aspartate <=> ADP + 4-Phospho-L-aspartate (R00480, EC 2.7.2.4). Catalysed by aspartate kinase: 126607708, 126611219, 126634542; bifunctional aspartokinase / homoserine dehydrogenase 1: LOC126586724 (126586724), LOC126621502 (126621502).
2. 4-Phospho-L-aspartate <=> L-Aspartate 4-semialdehyde. L-Aspartate 4-semialdehyde + Orthophosphate + NADP+ <=> 4-Phospho-L-aspartate + NADPH + H+ (R02291, EC 1.2.1.11). Catalysed by aspartate-semialdehyde dehydrogenase: 126597081, 126608746.
3. L-Aspartate 4-semialdehyde <=> (2S,4S)-4-Hydroxy-2,3,4,5-tetrahydrodipicolinate. L-Aspartate 4-semialdehyde + Pyruvate <=> (2S,4S)-4-Hydroxy-2,3,4,5-tetrahydrodipicolinate + H2O (R10147, EC 4.3.3.7). Catalysed by 4-hydroxy-tetrahydrodipicolinate synthase: DHDPS2 (126599939).
4. (2S,4S)-4-Hydroxy-2,3,4,5-tetrahydrodipicolinate <=> 2,3,4,5-Tetrahydrodipicolinate. 2,3,4,5-Tetrahydrodipicolinate + NAD+ + H2O <=> (2S,4S)-4-Hydroxy-2,3,4,5-tetrahydrodipicolinate + NADH + H+ (R04198, EC 1.17.1.8). Catalysed by 4-hydroxy-tetrahydrodipicolinate reductase: LOC126603783 (126603783). Alternatively: 2,3,4,5-Tetrahydrodipicolinate + NADP+ + H2O <=> (2S,4S)-4-Hydroxy-2,3,4,5-tetrahydrodipicolinate + NADPH + H+ (R04199, EC 1.17.1.8). Catalysed by 4-hydroxy-tetrahydrodipicolinate reductase: LOC126603783.
5. 2,3,4,5-Tetrahydrodipicolinate <=> LL-2,6-Diaminoheptanedioate. LL-2,6-Diaminoheptanedioate + 2-Oxoglutarate <=> 2,3,4,5-Tetrahydrodipicolinate + L-Glutamate + H2O (R07613, EC 2.6.1.83). Catalysed by LL-diaminopimelate aminotransferase: 126623294, 126631934.
6. LL-2,6-Diaminoheptanedioate <=> meso-2,6-Diaminoheptanedioate (R02735, EC 5.1.1.7). Catalysed by diaminopimelate epimerase: LOC126594010 (126594010), LOC126620189 (126620189).
7. meso-2,6-Diaminoheptanedioate <=> L-Lysine. meso-2,6-Diaminoheptanedioate <=> L-Lysine + CO2 (R00451, EC 4.1.1.20). Catalysed by diaminopimelate decarboxylase: 126586755.

[Reaction sequence 17]
1. ADP <=> dADP. dADP + Thioredoxin disulfide + H2O <=> Thioredoxin + ADP (R02017, EC 1.17.4.1). Catalysed by ribonucleoside-diphosphate reductase subunit M1: 126604459, 126627882; ribonucleoside-diphosphate reductase subunit M2: TSO2 (126583853), 126597766, 126606832, 126609785.
2. dADP <=> dATP. ATP + dADP <=> ADP + dATP (R01137, EC 2.7.4.6). Catalysed by nucleoside-diphosphate kinase: 126599668, NDPK2 (126600922), 126625316, 126626688, NDPK1 (126629554).
3. New starting compound: GDP <=> dGDP. dGDP + Thioredoxin disulfide + H2O <=> GDP + Thioredoxin (R02019, EC 1.17.4.1). Catalysed by ribonucleoside-diphosphate reductase subunit M1: 126604459, 126627882; ribonucleoside-diphosphate reductase subunit M2: TSO2, 126597766, 126606832, 126609785.
4. dGDP <=> dGTP. ATP + dGDP <=> ADP + dGTP (R01857, EC 2.7.4.6). Catalysed by nucleoside-diphosphate kinase: 126599668, NDPK2, 126625316, 126626688, NDPK1.
5. New starting compound: CDP <=> dCDP. dCDP + Thioredoxin disulfide + H2O <=> Thioredoxin + CDP (R02024, EC 1.17.4.1). Catalysed by ribonucleoside-diphosphate reductase subunit M1: 126604459, 126627882; ribonucleoside-diphosphate reductase subunit M2: TSO2, 126597766, 126606832, 126609785.
6. dCDP <=> dCTP. ATP + dCDP <=> ADP + dCTP (R02326, EC 2.7.4.6). Catalysed by nucleoside-diphosphate kinase: 126599668, NDPK2, 126625316, 126626688, NDPK1.
7. New starting compound: UDP <=> dUDP. dUDP + Thioredoxin disulfide + H2O <=> Thioredoxin + UDP (R02018, EC 1.17.4.1). Catalysed by ribonucleoside-diphosphate reductase subunit M1: 126604459, 126627882; ribonucleoside-diphosphate reductase subunit M2: TSO2, 126597766, 126606832, 126609785.
8. dUDP <=> dUTP. ATP + dUDP <=> ADP + dUTP (R02331, EC 2.7.4.6). Catalysed by nucleoside-diphosphate kinase: 126599668, NDPK2, 126625316, 126626688, NDPK1.

[Reaction sequence 18 (genes listed for only part of it)]
1. L-Leucine <=> 4-Methyl-2-oxopentanoate. L-Leucine + 2-Oxoglutarate <=> 4-Methyl-2-oxopentanoate + L-Glutamate (R01090, EC 2.6.1.42). Catalysed by branched-chain amino acid aminotransferase: 126603243, BCAT3 (126604063), 126605429, 126623297, 126623739, 126631593.
2. 4-Methyl-2-oxopentanoate + Enzyme N6-(lipoyl)lysine => [Dihydrolipoyllysine-residue (2-methylpropanoyl)transferase] S-(3-methylbutanoyl)dihydrolipoyllysine. 4-Methyl-2-oxopentanoate + Thiamin diphosphate <=> 3-Methyl-1-hydroxybutyl-ThPP + CO2 (R07601, EC 1.2.4.4). Catalysed by 2-oxoisovalerate dehydrogenase E1 component subunit alpha: LOC126604611 (126604611), LOC126617794 (126617794). Then: 3-Methyl-1-hydroxybutyl-ThPP + Enzyme N6-(lipoyl)lysine <=> [Dihydrolipoyllysine-residue (2-methylpropanoyl)transferase] S-(3-methylbutanoyl)dihydrolipoyllysine + Thiamin diphosphate (R07602, EC 1.2.4.4). Catalysed by 2-oxoisovalerate dehydrogenase E1 component subunit alpha: LOC126604611, LOC126617794.
3. [Dihydrolipoyllysine-residue (2-methylpropanoyl)transferase] S-(3-methylbutanoyl)dihydrolipoyllysine <=> 3-Methylbutanoyl-CoA + Enzyme N6-(dihydrolipoyl)lysine. 3-Methylbutanoyl-CoA + Enzyme N6-(dihydrolipoyl)lysine <=> CoA + [Dihydrolipoyllysine-residue (2-methylpropanoyl)transferase] S-(3-methylbutanoyl)dihydrolipoyllysine (R04097, EC 2.3.1.168). Catalysed by 2-oxoisovalerate dehydrogenase E2 component (dihydrolipoyl transacylase): 126596081, 126608357.
4. Enzyme N6-(dihydrolipoyl)lysine <=> Enzyme N6-(lipoyl)lysine. Reaction R07618 (MTLPD2, LOC126596626, LOC126607044, LOC126608458), as in step 6 of reaction sequence 7.
5. From the product of step 3: 3-Methylbutanoyl-CoA <=> 3-Methylcrotonyl-CoA. 3-Methylbutanoyl-CoA + FAD <=> 3-Methylcrotonyl-CoA + FADH2 (R04095, EC 1.3.8.4). Catalysed by isovaleryl-CoA dehydrogenase: IVD (126615290).
6. 3-Methylcrotonyl-CoA <=> 3-Methylglutaconyl-CoA. ATP + 3-Methylcrotonyl-CoA + HCO3- <=> ADP + Orthophosphate + 3-Methylglutaconyl-CoA (R04138, EC 6.4.1.4). Catalysed by 3-methylcrotonyl-CoA carboxylase alpha subunit: MCCA (126588350); 3-methylcrotonyl-CoA carboxylase beta subunit: MCCB (126621987).
7. 3-Methylglutaconyl-CoA <=> (S)-3-Hydroxy-3-methylglutaryl-CoA. (S)-3-Hydroxy-3-methylglutaryl-CoA <=> 3-Methylglutaconyl-CoA + H2O (R02085, EC 4.2.1.18). Catalysed by methylglutaconyl-CoA hydratase: LOC126620105 (126620105).
8. (S)-3-Hydroxy-3-methylglutaryl-CoA <=> Acetoacetate. Reaction R01360. No gene is listed for this step.

[Reaction sequence 19]
1. Oxaloacetate <=> Phosphoenolpyruvate. ATP + Oxaloacetate <=> ADP + Phosphoenolpyruvate + CO2 (R00341, EC 4.1.1.49). Catalysed by phosphoenolpyruvate carboxykinase (ATP): 126626240, 126631817.
2. Phosphoenolpyruvate <=> 2-Phospho-D-glycerate. Reaction R00658 (126584251, 126593491, 126599446, 126600155, 126614909, 126626457), as in step 9 of reaction sequence 12.
3. 2-Phospho-D-glycerate <=> 3-Phospho-D-glycerate. Reaction R01518 (LOC126601867, LOC126604244, LOC126633403, LOC126633867, 126591871, 126619220, 126605581, 126605584, 126613419), as in step 8 of reaction sequence 12.
4. 3-Phospho-D-glycerate <=> 3-Phospho-D-glyceroyl phosphate. Reaction R01512 (126586249, 126586365, 126617730, 126624578, 126624586), as in step 7 of reaction sequence 12.
5. 3-Phospho-D-glyceroyl phosphate <=> D-Glyceraldehyde 3-phosphate. Reaction R01061 (126582224, 126586850, 126596217, 126607535, 126609835, 126624581, 126625006), as in step 6 of reaction sequence 12.
6. D-Glyceraldehyde 3-phosphate <=> Glycerone phosphate. Reaction R01015 (LOC126585821, LOC126591222, TIM, LOC126623773, LOC126629625), as in step 5 of reaction sequence 12.
7. Glycerone phosphate + D-Glyceraldehyde 3-phosphate <=> D-Fructose 1,6-bisphosphate. Reaction R01068 (126584960, 126589583, 126590566, 126593510, 126593512, 126596507, 126599534, 126599535, 126607900, 126611826, 126614985, 126624687), as in step 4 of reaction sequence 12.
8. D-Fructose 1,6-bisphosphate <=> D-Fructose 6-phosphate. D-Fructose 1,6-bisphosphate + H2O <=> D-Fructose 6-phosphate + Orthophosphate (R00762, EC 3.1.3.11). Catalysed by fructose-1,6-bisphosphatase I: 126586757, 126592908, 126604741, 126617885, 126624039, 126624706.

[Reaction sequence 20]
1. D-Fructose 6-phosphate <=> D-Mannose 6-phosphate. D-Mannose 6-phosphate <=> D-Fructose 6-phosphate (R00772, EC 5.3.1.8). Catalysed by mannose-6-phosphate isomerase: 126582272, 126596481, 126608800, 126612150.
2. D-Mannose 6-phosphate <=> D-Mannose 1-phosphate (R01818, EC 5.4.2.8). Catalysed by phosphomannomutase: 126629570, 126630594.
3. D-Mannose 1-phosphate <=> GDP-mannose. GTP + D-Mannose 1-phosphate <=> Diphosphate + GDP-mannose (R00885, EC 2.7.7.13). Catalysed by mannose-1-phosphate guanylyltransferase: 126583614, 126599483, 126610647, 126621943, 126626259, 126629396.
4. GDP-mannose <=> GDP-L-galactose (R00889, EC 5.1.3.18). Catalysed by GDP-D-mannose 3', 5'-epimerase: 126593036, 126618813, 126618814.
5. GDP-L-galactose <=> beta-L-Galactose 1-phosphate. GDP-L-galactose + D-Mannose 1-phosphate <=> beta-L-Galactose 1-phosphate + GDP-mannose (R07678, EC 2.7.7.69). Catalysed by GDP-L-galactose phosphorylase: 126587703, 126589652, 126614504, 126623203.
6. beta-L-Galactose 1-phosphate <=> L-Galactose. beta-L-Galactose 1-phosphate + H2O <=> L-Galactose + Orthophosphate (R07674, EC 3.1.3.93). Catalysed by inositol-phosphate phosphatase / L-galactose 1-phosphate phosphatase: VTC4 (126586088), LOC126621466 (126621466); inositol-phosphate phosphatase / L-galactose 1-phosphate phosphatase / histidinol-phosphatase: 126623914.
7. L-Galactose <=> L-Galactono-1,4-lactone. L-Galactose + NAD+ <=> L-Galactono-1,4-lactone + NADH + H+ (R07675, EC 1.1.1.316). Catalysed by L-galactose dehydrogenase: 126623820.
8. L-Galactono-1,4-lactone <=> Ascorbate. L-Galactono-1,4-lactone + 2 Ferricytochrome c <=> Ascorbate + 2 Ferrocytochrome c + 2 H+ (R00640, EC 1.3.2.3). Catalysed by L-galactono-1,4-lactone dehydrogenase: 126592486.

[Reaction sequence 21]
1. Geranylgeranyl diphosphate <=> ent-Copalyl diphosphate (R02068, EC 5.5.1.13). Catalysed by ent-copalyl diphosphate synthase: GA1 (126590981), 126591449, 126615623.
2. ent-Copalyl diphosphate <=> ent-Kaurene. ent-Copalyl diphosphate <=> ent-Kaurene + Diphosphate (R05092, EC 4.2.3.19). Catalysed by ent-kaurene synthase: 126586842, 126617088.
3. ent-Kaurene <=> Kaur-16-en-18-ol. ent-Kaurene + [Reduced NADPH---hemoprotein reductase] + Oxygen <=> Kaur-16-en-18-ol + [Oxidized NADPH---hemoprotein reductase] + H2O (R06291, EC 1.14.14.86). Catalysed by ent-kaurene oxidase: 126604069, 126604944, 126633552.
4. Kaur-16-en-18-ol <=> Kaur-16-en-18-al. Kaur-16-en-18-ol + [Reduced NADPH---hemoprotein reductase] + Oxygen <=> Kaur-16-en-18-al + [Oxidized NADPH---hemoprotein reductase] + 2 H2O (R06292, EC 1.14.14.86). Catalysed by ent-kaurene oxidase: 126604069, 126604944, 126633552.
5. Kaur-16-en-18-al <=> Kaur-16-en-18-oic acid. Kaur-16-en-18-al + [Reduced NADPH---hemoprotein reductase] + Oxygen <=> Kaur-16-en-18-oic acid + [Oxidized NADPH---hemoprotein reductase] + H2O (R06293, EC 1.14.14.86). Catalysed by ent-kaurene oxidase: 126604069, 126604944, 126633552.
6. Kaur-16-en-18-oic acid <=> ent-7alpha-Hydroxykaur-16-en-19-oic acid. Kaur-16-en-18-oic acid + [Reduced NADPH---hemoprotein reductase] + Oxygen <=> ent-7alpha-Hydroxykaur-16-en-19-oic acid + [Oxidized NADPH---hemoprotein reductase] + H2O (R06294, EC 1.14.14.107). Catalysed by ent-kaurenoic acid monooxygenase: 126609765, 126626515, 126627883.
7. ent-7alpha-Hydroxykaur-16-en-19-oic acid <=> Gibberellin A12 aldehyde. ent-7alpha-Hydroxykaur-16-en-19-oic acid + [Reduced NADPH---hemoprotein reductase] + Oxygen <=> Gibberellin A12 aldehyde + [Oxidized NADPH---hemoprotein reductase] + 2 H2O (R06295, EC 1.14.14.107). Catalysed by ent-kaurenoic acid monooxygenase: 126609765, 126626515, 126627883.
8. Gibberellin A12 aldehyde <=> Gibberellin A12. Gibberellin A12 aldehyde + [Reduced NADPH---hemoprotein reductase] + Oxygen <=> Gibberellin A12 + [Oxidized NADPH---hemoprotein reductase] + H2O (R06297, EC 1.14.14.107). Catalysed by ent-kaurenoic acid monooxygenase: 126609765, 126626515, 126627883.

[Reaction sequence 22]
1. Gibberellin A12 <=> Gibberellin A15 open lactone. Gibberellin A12 + 2-Oxoglutarate + Oxygen <=> Gibberellin A15 open lactone + Succinate + CO2 (R06322, EC 1.14.11.12). Catalysed by gibberellin-44 dioxygenase: LOC126586460 (126586460), LOC126601342 (126601342), LOC126625296 (126625296), LOC126629078 (126629078).
2. Gibberellin A15 open lactone <=> Gibberellin A24. Gibberellin A15 open lactone + 2-Oxoglutarate + Oxygen <=> Gibberellin A24 + Succinate + CO2 + H2O (R06323, EC 1.14.11.12). Catalysed by gibberellin-44 dioxygenase: LOC126586460, LOC126601342, LOC126625296, LOC126629078.
3. Gibberellin A24 <=> Gibberellin A9. Gibberellin A24 <=> Gibberellin A9 + CO2 (R06326, EC 1.14.11.12). Catalysed by gibberellin-44 dioxygenase: LOC126586460, LOC126601342, LOC126625296, LOC126629078.
4. Gibberellin A9 <=> Gibberellin A4. Gibberellin A9 + 2-Oxoglutarate + Oxygen <=> Gibberellin A4 + Succinate + CO2 (R06336, EC 1.14.11.15). Catalysed by gibberellin 3beta-dioxygenase: LOC126582623 (126582623), LOC126582630 (126582630), LOC126602698 (126602698), LOC126604383 (126604383), LOC126610153 (126610153), LOC126630787 (126630787), LOC126633398 (126633398), LOC126633719 (126633719).
5. New starting compound: Gibberellin A53 <=> Gibberellin A44 diacid. Gibberellin A53 + 2-Oxoglutarate + Oxygen <=> Gibberellin A44 diacid + Succinate + CO2 (R05097, EC 1.14.11.12). Catalysed by gibberellin-44 dioxygenase: LOC126586460, LOC126601342, LOC126625296, LOC126629078.
6. Gibberellin A44 diacid <=> Gibberellin A19. Gibberellin A44 diacid + 2-Oxoglutarate + Oxygen <=> Gibberellin A19 + Succinate + CO2 + H2O (R03806, EC 1.14.11.12). Catalysed by gibberellin-44 dioxygenase: LOC126586460, LOC126601342, LOC126625296, LOC126629078.
7. Gibberellin A19 <=> Gibberellin A20. Gibberellin A19 + 2 2-Oxoglutarate + 2 Oxygen <=> Gibberellin A20 + 3 CO2 + 2 Succinate + H2O (R03807, EC 1.14.11.12). Catalysed by gibberellin-44 dioxygenase: LOC126586460, LOC126601342, LOC126625296, LOC126629078.
8. Gibberellin A20 <=> Gibberellin A1. Gibberellin A20 + 2-Oxoglutarate + Oxygen <=> Gibberellin A1 + Succinate + CO2 (R03009, EC 1.14.11.15). Catalysed by gibberellin 3beta-dioxygenase: LOC126582623, LOC126582630, LOC126602698, LOC126604383, LOC126610153, LOC126630787, LOC126633398, LOC126633719.

[Reaction sequence 23]
1. Acetyl-CoA <=> Acetoacetyl-CoA. Reaction R00238 (126586120, 126610892, 126634327), as in step 28 of reaction sequence 1.
2. Acetoacetyl-CoA + Acetyl-CoA <=> (S)-3-Hydroxy-3-methylglutaryl-CoA. (S)-3-Hydroxy-3-methylglutaryl-CoA + CoA <=> Acetyl-CoA + H2O + Acetoacetyl-CoA (R01978, EC 2.3.3.10). Catalysed by hydroxymethylglutaryl-CoA synthase: 126619119, 126625112.
3. (S)-3-Hydroxy-3-methylglutaryl-CoA <=> (R)-Mevalonate. (R)-Mevalonate + CoA + 2 NADP+ <=> (S)-3-Hydroxy-3-methylglutaryl-CoA + 2 NADPH + 2 H+ (R02082, EC 1.1.1.34). Catalysed by hydroxymethylglutaryl-CoA reductase (NADPH): 126584724, 126603659, 126608760, 126608765, 126621351, 126621687.
4. (R)-Mevalonate <=> (R)-5-Phosphomevalonate. ATP + (R)-Mevalonate <=> ADP + (R)-5-Phosphomevalonate (R02245, EC 2.7.1.36). Catalysed by mevalonate kinase: LOC126593342 (126593342), LOC126619049 (126619049).
5. (R)-5-Phosphomevalonate <=> (R)-5-Diphosphomevalonate. ATP + (R)-5-Phosphomevalonate <=> ADP + (R)-5-Diphosphomevalonate (R03245, EC 2.7.4.2). Catalysed by phosphomevalonate kinase: 126582056, 126610975.
6. (R)-5-Diphosphomevalonate <=> Isopentenyl diphosphate. ATP + (R)-5-Diphosphomevalonate <=> ADP + Orthophosphate + Isopentenyl diphosphate + CO2 (R01121, EC 4.1.1.33). Catalysed by diphosphomevalonate decarboxylase: 126591769, 126629743.
7. Isopentenyl diphosphate <=> Dimethylallyl diphosphate. Reaction R01123 (126592075, 126619835), as in step 8 of reaction sequence 15.

[Reaction sequence 24 (genes listed for only part of it)]
1. Pyruvate <=> (S)-2-Acetolactate. (S)-2-Acetolactate + CO2 <=> 2 Pyruvate (R00226, EC 2.2.1.6). Catalysed by acetolactate synthase I/II/III large subunit: 126586664, 126625712; acetolactate synthase I/III small subunit: 126587325, 126623551.
2. (S)-2-Acetolactate => 3-Hydroxy-3-methyl-2-oxobutanoic acid. Reaction R05071. No gene is listed for this step.
3. 3-Hydroxy-3-methyl-2-oxobutanoic acid => (R)-2,3-Dihydroxy-3-methylbutanoate. Reaction R04440. No gene is listed for this step.
4. (R)-2,3-Dihydroxy-3-methylbutanoate <=> 3-Methyl-2-oxobutanoic acid. (R)-2,3-Dihydroxy-3-methylbutanoate <=> 3-Methyl-2-oxobutanoic acid + H2O (R04441, EC 4.2.1.9). Catalysed by dihydroxy-acid dehydratase: 126618488.
5. 3-Methyl-2-oxobutanoic acid <=> L-Valine. L-Valine + 2-Oxoglutarate <=> 3-Methyl-2-oxobutanoic acid + L-Glutamate (R01214, EC 2.6.1.42). Catalysed by branched-chain amino acid aminotransferase: 126603243, BCAT3, 126605429, 126623297, 126623739, 126631593.
6. New starting compound: 2-Oxobutanoate <=> (S)-2-Aceto-2-hydroxybutanoate. Pyruvate + 2-Oxobutanoate <=> (S)-2-Aceto-2-hydroxybutanoate + CO2 (R08648, EC 2.2.1.6). Catalysed by acetolactate synthase I/II/III large subunit: 126586664, 126625712; acetolactate synthase I/III small subunit: 126587325, 126623551.
7. (S)-2-Aceto-2-hydroxybutanoate => (R)-3-Hydroxy-3-methyl-2-oxopentanoate. Reaction R05069. No gene is listed for this step.
8. (R)-3-Hydroxy-3-methyl-2-oxopentanoate => (R)-2,3-Dihydroxy-3-methylpentanoate. Reaction R05068. No gene is listed for this step.
9. (R)-2,3-Dihydroxy-3-methylpentanoate <=> (S)-3-Methyl-2-oxopentanoic acid. (R)-2,3-Dihydroxy-3-methylpentanoate <=> (S)-3-Methyl-2-oxopentanoic acid + H2O (R05070, EC 4.2.1.9). Catalysed by dihydroxy-acid dehydratase: 126618488.
10. (S)-3-Methyl-2-oxopentanoic acid <=> L-Isoleucine. L-Isoleucine + 2-Oxoglutarate <=> (S)-3-Methyl-2-oxopentanoic acid + L-Glutamate (R02199, EC 2.6.1.42). Catalysed by branched-chain amino acid aminotransferase: 126603243, BCAT3, 126605429, 126623297, 126623739, 126631593.

[Reaction sequence 25 (genes listed for only part of it)]
1. 5-Phospho-alpha-D-ribose 1-diphosphate <=> 1-(5-Phospho-D-ribosyl)-ATP. Reaction R01071. No gene is listed for this step.
2. 1-(5-Phospho-D-ribosyl)-ATP <=> Phosphoribosyl-AMP. 1-(5-Phospho-D-ribosyl)-ATP + H2O <=> Phosphoribosyl-AMP + Diphosphate (R04035, EC 3.6.1.31). Catalysed by phosphoribosyl-AMP cyclohydrolase / phosphoribosyl-ATP pyrophosphohydrolase: 126615730.
3. Phosphoribosyl-AMP <=> 5-(5-Phospho-D-ribosylaminoformimino)-1-(5-phosphoribosyl)-imidazole-4-carboxamide. Phosphoribosyl-AMP + H2O <=> 5-(5-Phospho-D-ribosylaminoformimino)-1-(5-phosphoribosyl)-imidazole-4-carboxamide (R04037, EC 3.5.4.19). Catalysed by phosphoribosyl-AMP cyclohydrolase / phosphoribosyl-ATP pyrophosphohydrolase: 126615730.
4. 5-(5-Phospho-D-ribosylaminoformimino)-1-(5-phosphoribosyl)-imidazole-4-carboxamide <=> N-(5'-Phospho-D-1'-ribulosylformimino)-5-amino-1-(5''-phospho-D-ribosyl)-4-imidazolecarboxamide (R04640, EC 5.3.1.16). Catalysed by phosphoribosylformimino-5-aminoimidazole carboxamide ribotide isomerase: 126591776.
5. N-(5'-Phospho-D-1'-ribulosylformimino)-5-amino-1-(5''-phospho-D-ribosyl)-4-imidazolecarboxamide <=> D-erythro-1-(Imidazol-4-yl)glycerol 3-phosphate. N-(5'-Phospho-D-1'-ribulosylformimino)-5-amino-1-(5''-phospho-D-ribosyl)-4-imidazolecarboxamide + L-Glutamine <=> D-erythro-1-(Imidazol-4-yl)glycerol 3-phosphate + 1-(5'-Phosphoribosyl)-5-amino-4-imidazolecarboxamide + L-Glutamate (R04558, EC 4.3.2.10). Catalysed by imidazole glycerol-phosphate synthase: AT-HF (126615865).
6. D-erythro-1-(Imidazol-4-yl)glycerol 3-phosphate <=> 3-(Imidazol-4-yl)-2-oxopropyl phosphate. Reaction R03457. No gene is listed for this step.
7. 3-(Imidazol-4-yl)-2-oxopropyl phosphate <=> L-Histidinol phosphate. L-Histidinol phosphate + 2-Oxoglutarate <=> 3-(Imidazol-4-yl)-2-oxopropyl phosphate + L-Glutamate (R03243, EC 2.6.1.9). Catalysed by histidinol-phosphate aminotransferase: LOC126592801 (126592801).
8. L-Histidinol phosphate <=> L-Histidinol. L-Histidinol phosphate + H2O <=> L-Histidinol + Orthophosphate (R03013, EC 3.1.3.15). Catalysed by inositol-phosphate phosphatase / L-galactose 1-phosphate phosphatase / histidinol-phosphatase: 126623914.
9. L-Histidinol <=> L-Histidinal. Reaction R03012. No gene is listed for this step.
10. L-Histidinal <=> L-Histidine. Reaction R01163. No gene is listed for this step.

[Reaction sequence 26]
1. Uracil <=> 5,6-Dihydrouracil. 5,6-Dihydrouracil + NADP+ <=> Uracil + NADPH + H+ (R00978, EC 1.3.1.2). Catalysed by dihydropyrimidine dehydrogenase (NADP+): 126599834, 126626756.
2. 5,6-Dihydrouracil <=> 3-Ureidopropionate. 5,6-Dihydrouracil + H2O <=> 3-Ureidopropionate (R02269, EC 3.5.2.2). Catalysed by dihydropyrimidinase: PYD2 (126615841).
3. 3-Ureidopropionate <=> beta-Alanine. 3-Ureidopropionate + H2O <=> beta-Alanine + CO2 + Ammonia (R00905, EC 3.5.1.6). Catalysed by beta-ureidopropionase: 126586522.
4. New starting compound: Thymine <=> (R)-5,6-Dihydrothymine. (R)-5,6-Dihydrothymine + NADP+ <=> Thymine + NADPH + H+ (R01415, EC 1.3.1.2). Catalysed by dihydropyrimidine dehydrogenase (NADP+): 126599834, 126626756.
5. (R)-5,6-Dihydrothymine <=> (R)-3-Ureidoisobutyrate. (R)-5,6-Dihydrothymine + H2O <=> (R)-3-Ureidoisobutyrate (R03055, EC 3.5.2.2). Catalysed by dihydropyrimidinase: PYD2.
6. (R)-3-Ureidoisobutyrate <=> (R)-3-Amino-2-methylpropanoate. (R)-3-Ureidoisobutyrate + H2O <=> (R)-3-Amino-2-methylpropanoate + CO2 + Ammonia (R04666, EC 3.5.1.6). Catalysed by beta-ureidopropionase: 126586522.

[Reaction sequence 27]
1. Acetyl-CoA + Oxaloacetate <=> Citrate. Reaction R00351 (126583226, 126598326, 126612052, 126628082), as in step 1 of reaction sequence 7.
2. Citrate <=> cis-Aconitate. Reaction R01325 (LOC126583323, LOC126589657, LOC126604449, LOC126612274, LOC126617103), as in step 2 of reaction sequence 7.
3. cis-Aconitate <=> Isocitrate. Reaction R01900 (LOC126583323, LOC126589657, LOC126604449, LOC126612274, LOC126617103), as in step 2 of reaction sequence 7.
4. Isocitrate <=> Glyoxylate. Isocitrate <=> Succinate + Glyoxylate (R00479, EC 4.1.3.1). Catalysed by isocitrate/methylisocitrate lyase: ICL (126582905).
5. Acetyl-CoA + Glyoxylate <=> (S)-Malate. (S)-Malate + CoA <=> Acetyl-CoA + H2O + Glyoxylate (R00472, EC 2.3.3.9). Catalysed by malate synthase: MLS (126625349).
6. (S)-Malate <=> Oxaloacetate. Reaction R00342 (126584716, 126596270, 126607591, 126621245, 126589905, 126598921, 126603811, 126613768, 126614364, 126623254, MDH), as in step 10 of reaction sequence 7.

[Reaction sequence 28]
1. L-Aspartate <=> 4-Phospho-L-aspartate. Reaction R00480 (126607708, 126611219, 126634542, LOC126586724, LOC126621502), as in step 1 of reaction sequence 16.
2. 4-Phospho-L-aspartate <=> L-Aspartate 4-semialdehyde. Reaction R02291 (126597081, 126608746), as in step 2 of reaction sequence 16.
3. L-Aspartate 4-semialdehyde <=> L-Homoserine. L-Homoserine + NAD+ <=> L-Aspartate 4-semialdehyde + NADH + H+ (R01773, EC 1.1.1.3). Catalysed by bifunctional aspartokinase / homoserine dehydrogenase 1: LOC126586724, LOC126621502. Alternatively: L-Homoserine + NADP+ <=> L-Aspartate 4-semialdehyde + NADPH + H+ (R01775, EC 1.1.1.3). Catalysed by bifunctional aspartokinase / homoserine dehydrogenase 1: LOC126586724, LOC126621502.
4. L-Homoserine <=> O-Phospho-L-homoserine. ATP + L-Homoserine <=> ADP + O-Phospho-L-homoserine (R01771, EC 2.7.1.39). Catalysed by homoserine kinase: 126585667.
5. O-Phospho-L-homoserine <=> L-Threonine. O-Phospho-L-homoserine + H2O <=> L-Threonine + Orthophosphate (R01466, EC 4.2.3.1). Catalysed by threonine synthase: 126606346.

[Reaction sequence 29]
1. Phosphoenolpyruvate <=> Oxaloacetate. Orthophosphate + Oxaloacetate <=> H2O + Phosphoenolpyruvate + CO2 (R00345, EC 4.1.1.31). Catalysed by phosphoenolpyruvate carboxylase: 126582449, 126589924, 126594878, 126608729, 126612062, 126615261.
2. Oxaloacetate <=> L-Aspartate. L-Aspartate + 2-Oxoglutarate <=> Oxaloacetate + L-Glutamate (R00355, EC 2.6.1.1). Catalysed by aspartate aminotransferase, chloroplastic: 126631857; aspartate aminotransferase, cytoplasmic: 126601379, 126631920, 126633405; aspartate aminotransferase, mitochondrial: ASP1 (126610250).
3. L-Aspartate <=> Oxaloacetate. Reaction R00355 (126631857, 126601379, 126631920, 126633405, ASP1), as in step 2 of reaction sequence 29.
4. Oxaloacetate <=> (S)-Malate. Reaction R00342 (126584716, 126596270, 126607591, 126621245, 126589905, 126598921, 126603811, 126613768, 126614364, 126623254, MDH), as in step 10 of reaction sequence 7.
5. (S)-Malate <=> Pyruvate. (S)-Malate + NAD+ <=> Pyruvate + CO2 + NADH + H+ (R00214, EC 1.1.1.39). Catalysed by malate dehydrogenase (decarboxylating): 126613974, 126623689, 126627818, 126629316.
6. Pyruvate <=> L-Alanine. L-Alanine + 2-Oxoglutarate <=> Pyruvate + L-Glutamate (R00258, EC 2.6.1.2). Catalysed by alanine transaminase: 126612185, ALAAT2 (126634087); glutamate--glyoxylate aminotransferase: 126597621, 126608014.
7. L-Alanine <=> Pyruvate. Reaction R00258 (126612185, ALAAT2, 126597621, 126608014), as in step 6 of reaction sequence 29.
8. Pyruvate <=> Phosphoenolpyruvate. ATP + Pyruvate + Orthophosphate <=> AMP + Phosphoenolpyruvate + Diphosphate (R00206, EC 2.7.9.1). Catalysed by pyruvate, orthophosphate dikinase: 126597639, 126597641, 126606486, 126607690, 126607691.

[Reaction sequence 30]
1. UDP <=> dUDP. Reaction R02018 (126604459, 126627882, TSO2, 126597766, 126606832, 126609785), as in step 7 of reaction sequence 17.
2. dUDP <=> dUTP. Reaction R02331 (126599668, NDPK2, 126625316, 126626688, NDPK1), as in step 8 of reaction sequence 17.

This pathway is Metabolic pathways - Malus sylvestris (European crab apple).
KEGG pathway msyl01100
